AGORA2 Escherichia coli DEC5A: Citric acid cycle
Organism: Escherichia coli DEC5A
24 reactions and 37 genes.

1. aconitase (half-reaction A, Citrate hydro-lyase) (ACONTa), EC 4.2.1.3
   Citrate ⇌ cis-Aconitate + H2O  (cytosol)
   Genes: ECDEC5A_RS23345 or (ECDEC5A_RS17215 and ECDEC5A_RS17215)

2. aconitase (half-reaction B, Isocitrate hydro-lyase) (ACONTb), EC 4.2.1.3
   cis-Aconitate + H2O ⇌ Isocitrate  (cytosol)
   Genes: ECDEC5A_RS23345 or (ECDEC5A_RS17215 and ECDEC5A_RS17215)

3. isocitrate dehydrogenase NAD irreversible (ICDHxi)
   Isocitrate + NAD+ → 2-Oxoglutarate + CO2 + NADH  (cytosol)

4. 2-oxoglutarate dehydrogenase (r0163c), EC 1.2.4.2
   2-Oxoglutarate + H+ + Thiamine diphosphate → 3-Carboxy-1-hydroxypropyl-ThPP + CO2  (cytosol)
   Genes: 868155.3.5195_11.peg or 868155.3.5196_12.peg or 868155.3.84_13.peg

5. 3-Carboxy-1-hydroxypropyl-ThPP:lipoamide (3CARLPDH), EC 1.2.4.2
   3-Carboxy-1-hydroxypropyl-ThPP + lipoamide ⇌ S-Succinyldihydrolipoamide + Thiamine diphosphate  (cytosol)
   Genes: 868155.3.5195_11.peg or 868155.3.5196_12.peg or 868155.3.84_13.peg

6. Isocitrate Dehydrogenase (NADP) (ICDHy), EC 1.1.1.42
   Isocitrate + NADP+ → 2-Oxoglutarate + CO2 + NADPH  (cytosol)
   Genes: 868155.3.1266_7.peg

7. Isocitrate lyase (ICL), EC 4.1.3.1
   Isocitrate → glyoxylate + Succinate  (cytosol)
   Genes: 868155.3.4700_41.peg

8. succinate dehydrogenase (SUCD1i)
   FAD + Succinate → FADH2 + Fumarate  (cytosol)

9. fumarate reductase (FRD2), EC 1.3.99.1
   Fumarate + Menaquinol 8 → Menaquinone 8 + Succinate  (cytosol)
   Genes: 868155.3.4862_26.peg or 868155.3.4863_24.peg or 868155.3.4865_22.peg

10. succinate dehydrogenase (irreversible) (menaquinone8) (SUCDimq)
   Menaquinone 8 + Succinate → Fumarate + Menaquinol 8  (cytosol)
   Genes: 868155.3.5190_29.peg or 868155.3.5191_33.peg

11. fumarate reductase (FRD3), EC 1.3.99.1
   2-Demethylmenaquinol 8 + Fumarate → 2-Demethylmenaquinone 8 + Succinate  (cytosol)
   Genes: 868155.3.4862_26.peg or 868155.3.4863_24.peg or 868155.3.4865_22.peg

12. succinate dehydrogenase (irreversible) (SUCDi), EC 1.3.5.2
   Ubiquinone-8 + Succinate → Fumarate + Ubiquinol-8  (cytosol)
   Genes: 868155.3.5190_29.peg or 868155.3.5191_33.peg

13. fumarate reductase (FRD7), EC 1.3.99.1
   Fumarate + Ubiquinol-8 → Ubiquinone-8 + Succinate  (cytosol)

14. succinyl-CoA synthetase (ADP-forming) (SUCOAS), EC 6.2.1.5
   ATP + CoA + Succinate ⇌ ADP + phosphate + Succinyl-CoA  (cytosol)
   Genes: 868155.3.5197_21.peg or 868155.3.5198_20.peg

15. succinyl-CoA:enzyme N6-(dihydrolipoyl)lysine S-succinyltransferase, irreversible (r0556ci)
   dihydrolipoamide + Succinyl-CoA → S-Succinyldihydrolipoamide + CoA  (cytosol)
   Genes: 868155.3.5195_11.peg or 868155.3.5196_12.peg or 868155.3.84_13.peg

16. Fumarase (FUM), EC 4.2.1.2
   Fumarate + H2O ⇌ L-malate  (cytosol)
   Genes: 868155.3.1872_36.peg or 868155.3.1873_34.peg or 868155.3.4829_35.peg or 868155.3.4848_36.peg or 868155.3.5202_37.peg

17. (S)-Malate:FAD oxidoreductase, irreversible (MALFADOi)
   FAD + L-malate → FADH2 + Oxaloacetate  (cytosol)
   Genes: ECDEC5A_RS11900 or WP_000758066.1

18. Malate Dehydrogenase (MDH), EC 1.1.1.299, 1.1.1.37
   L-malate + NAD+ ⇌ H+ + NADH + Oxaloacetate  (cytosol)
   Genes: 868155.3.3906_38.peg

19. ITP oxaloacetate carboxy lyase adding ITP phosphoenolpyruvate forming, irreversible (OAACLi)
   ITP(3-) + Oxaloacetate → CO2 + IDP(3-) + Phosphoenolpyruvate  (cytosol)
   Genes: ECDEC5A_RS20165

20. Oxaloacetate synthase, reversible (OAASr), EC 2.3.3.1, 2.3.3.3, 4.1.3.7
   Citrate + CoA + H+ ⇌ Acetyl-CoA + H2O + Oxaloacetate  (cytosol)
   Genes: 868155.3.5187.peg

21. phosphoenolpyruvate carboxykinase (PPCK), EC 4.1.1.49
   ATP + Oxaloacetate → ADP + CO2 + Phosphoenolpyruvate  (cytosol)
   Genes: ECDEC5A_RS05795

22. malic enzyme (NAD) (ME1), EC 1.1.1.38
   L-malate + NAD+ → CO2 + NADH + Pyruvate  (cytosol)
   Genes: ECDEC5A_RS16080 or WP_000433464.1

23. Citrate Lyase (CITL), EC 4.1.3.6
   Citrate → Acetate + Oxaloacetate  (cytosol)
   Genes: ECDEC5A_RS20750 or ECDEC5A_RS20755 or ECDEC5A_RS20745

24. succinate dehyrdogenase (SUCD4), EC 1.3.99.1
   FADH2 + Ubiquinone-8 ⇌ FAD + Ubiquinol-8  (cytosol)
   Genes: ((ECDEC5A_RS01975 or WP_000775540.1 or ECDEC5A_RS00535) and (ECDEC5A_RS00530 or ECDEC5A_RS01980)) or ECDEC5A_RS0127095 or ECDEC5A_RS00540

Genes: 868155.3.5195_11.peg, 868155.3.5196_12.peg, 868155.3.84_13.peg, ECDEC5A_RS23345, ECDEC5A_RS17215, ECDEC5A_RS20750, ECDEC5A_RS20755, ECDEC5A_RS20745, 868155.3.4862_26.peg, 868155.3.4863_24.peg, 868155.3.4865_22.peg, 868155.3.1872_36.peg, 868155.3.1873_34.peg, 868155.3.4829_35.peg, 868155.3.4848_36.peg, 868155.3.5202_37.peg, 868155.3.1266_7.peg, 868155.3.4700_41.peg, ECDEC5A_RS11900, WP_000758066.1, 868155.3.3906_38.peg, ECDEC5A_RS16080, WP_000433464.1, ECDEC5A_RS20165, 868155.3.5187.peg, ECDEC5A_RS05795, ECDEC5A_RS01975, WP_000775540.1, ECDEC5A_RS00535, ECDEC5A_RS00530, ECDEC5A_RS01980, ECDEC5A_RS0127095, ECDEC5A_RS00540, 868155.3.5190_29.peg, 868155.3.5191_33.peg, 868155.3.5197_21.peg, 868155.3.5198_20.peg